Fluorobenzoate degradation in Escherichia coli KTE127
Subsystem of AGORA2 Escherichia coli KTE127, a genome-scale metabolic model of Escherichia coli KTE127, version 2.01. It holds 3 reactions and 1 gene.

1. 3-fluorocyclohexadiene-cis,cis-1,2-diol-1-carboxylate:NAD+oxidoreductase (decarboxylating)
   3-Fluorocyclohexadiene-cis,cis-1,2-diol-1-carboxylate + NAD+ -> 3-Fluorocatechol + CO2 + NADH  (cytosol)
   Genes: WP_000347633.1

2. 4-fluorocyclohexadiene-cis,cis-1,2-diol-1-carboxylate:NAD+oxidoreductase (decarboxylating)
   4-Fluorocyclohexadiene-cis,cis-1,2-diol-1-carboxylate + NAD+ <-> 4-Fluorocatechol + CO2 + NADH  (cytosol)
   Genes: WP_000347633.1

3. 5-Fluorocyclohexadiene-cis,cis-1,2-diol-1-carboxylate:NAD+oxidoreductase (decarboxylating)
   5-Fluorocyclohexadiene-cis,cis-1,2-diol-1-carboxylate + NAD+ <-> 4-Fluorocatechol + CO2 + NADH  (cytosol)
   Genes: WP_000347633.1